Pathway: One carbon pool by folate - Brachyspira pilosicoli P43/6/78
KEGG pathway bpip00670
Organism: Brachyspira pilosicoli P43/6/78 (Prokaryotes > Bacteria > Spirochaetota > Brachyspira)
Derived from the reference map by orthology, which does not show that the pathway is active here.
Only part of this genome's gene assignments is listed here.
Class: Metabolism > Metabolism of cofactors and vitamins

## C1-unit interconversion, prokaryotes (module M00140, complete in this genome)
1) Tetrahydrofolate <=> 5,10-Methylenetetrahydrofolate. 5,10-Methylenetetrahydrofolate + Glycine + H2O <=> Tetrahydrofolate + L-Serine (R00945, EC 2.1.2.1). Catalysed by glycine hydroxymethyltransferase: BPP43_07655.
2) 5,10-Methylenetetrahydrofolate <=> 5,10-Methenyltetrahydrofolate. 5,10-Methylenetetrahydrofolate + NADP+ <=> 5,10-Methenyltetrahydrofolate + NADPH (R01220, EC 1.5.1.5). Catalysed by methylenetetrahydrofolate dehydrogenase (NADP+) / methenyltetrahydrofolate cyclohydrolase: BPP43_08910.
3) 5,10-Methenyltetrahydrofolate <=> 10-Formyltetrahydrofolate. 5,10-Methenyltetrahydrofolate + H2O <=> 10-Formyltetrahydrofolate + H+ (R01655, EC 3.5.4.9). Catalysed by methylenetetrahydrofolate dehydrogenase (NADP+) / methenyltetrahydrofolate cyclohydrolase: BPP43_08910.
4) 10-Formyltetrahydrofolate <=> Tetrahydrofolate. Tetrahydrofolate + Formate + ATP <=> ADP + Orthophosphate + 10-Formyltetrahydrofolate (R00943, EC 6.3.4.3). Catalysed by formate--tetrahydrofolate ligase: BPP43_06745.

## Further reactions
L-Methionine => S-Adenosyl-L-methionine. Orthophosphate + Diphosphate + S-Adenosyl-L-methionine <=> ATP + L-Methionine + H2O (R00177, EC 2.5.1.6). Catalysed by S-adenosylmethionine synthetase: BPP43_04625.
5-Methyltetrahydrofolate <=> Tetrahydrofolate. 5-Methyltetrahydrofolate + L-Homocysteine <=> Tetrahydrofolate + L-Methionine (R00946, EC 2.1.1.13). Catalysed by 5-methyltetrahydrofolate--homocysteine methyltransferase: BPP43_01130, BPP43_01135.
5,10-Methylenetetrahydrofolate <=> Dihydrofolate. dUMP + 5,10-Methylenetetrahydrofolate <=> Dihydrofolate + dTMP (R02101, EC 2.1.1.45). Catalysed by thymidylate synthase: BPP43_04075.
Dihydrofolate <=> Tetrahydrofolate. Tetrahydrofolate + NAD+ <=> Dihydrofolate + NADH + H+ (R00936, EC 1.5.1.3). Catalysed by dihydrofolate reductase: BPP43_04070.
Dihydrofolate <=> Tetrahydrofolate. Tetrahydrofolate + NADP+ <=> Dihydrofolate + NADPH + H+ (R00939, EC 1.5.1.3). Catalysed by dihydrofolate reductase: BPP43_04070.
Folinic acid => 5,10-Methenyltetrahydrofolate. ATP + Folinic acid + H+ <=> ADP + Orthophosphate + 5,10-Methenyltetrahydrofolate (R02301, EC 6.3.3.2). Catalysed by 5-formyltetrahydrofolate cyclo-ligase: BPP43_05760.
5,10-Methenyltetrahydrofolate => Tetrahydrofolate. 5'-Phosphoribosylglycinamide + 5,10-Methenyltetrahydrofolate + H2O <=> 5'-Phosphoribosyl-N-formylglycinamide + Tetrahydrofolate (R04326, EC 2.1.2.2). Catalysed by phosphoribosylglycinamide formyltransferase 1: BPP43_09130.
10-Formyltetrahydrofolate <=> Tetrahydrofolate. 10-Formyltetrahydrofolate + 5'-Phosphoribosylglycinamide <=> Tetrahydrofolate + 5'-Phosphoribosyl-N-formylglycinamide (R04325, EC 2.1.2.2). Catalysed by phosphoribosylglycinamide formyltransferase 1: BPP43_09130.
10-Formyltetrahydrofolate <=> Tetrahydrofolate. 10-Formyltetrahydrofolate + 1-(5'-Phosphoribosyl)-5-amino-4-imidazolecarboxamide <=> Tetrahydrofolate + 1-(5'-Phosphoribosyl)-5-formamido-4-imidazolecarboxamide (R04560, EC 2.1.2.3). Catalysed by phosphoribosylaminoimidazolecarboxamide formyltransferase / IMP cyclohydrolase: purH (BPP43_08320).
Folate => Tetrahydrofolate. Tetrahydrofolate + 2 NAD+ <=> Folate + 2 NADH + 2 H+ (R00937, EC 1.5.1.3). Catalysed by dihydrofolate reductase: BPP43_04070.
Folate => Tetrahydrofolate. Tetrahydrofolate + 2 NADP+ <=> Folate + 2 NADPH + 2 H+ (R00940, EC 1.5.1.3). Catalysed by dihydrofolate reductase: BPP43_04070.
Folate <=> Dihydrofolate. Dihydrofolate + NAD+ <=> Folate + NADH + H+ (R02235, EC 1.5.1.3). Catalysed by dihydrofolate reductase: BPP43_04070.
Folate <=> Dihydrofolate. Dihydrofolate + NADP+ <=> Folate + NADPH + H+ (R02236, EC 1.5.1.3). Catalysed by dihydrofolate reductase: BPP43_04070.

## Modules complete in this genome
C1-unit interconversion, prokaryotes (M00140)
